One subsystem of iMiceBrain_APOE_annotated_FINAL (BaloniLab/iMiceBrain), a genome-scale metabolic model of Mus musculus: 31 reactions and 19 genes.

reaction | equation | compartment | EC | gene rule | PMID
Phosphopentomutase | Alpha-D-Ribose 1-Phosphate ⇌ Alpha-D-Ribose 5-Phosphate | cytoplasm | 5.4.2.2, 5.4.2.7 | Pgm1 or Pgm2 | -
Phosphoribosylpyrophosphate synthetase | ATP + Alpha-D-Ribose 5-Phosphate → H+ + AMP + 5-Phospho-Alpha-D-Ribose 1-Diphosphate | cytoplasm | 2.7.6.1 | Prps1l1 or Prps1 or Prps2 | -
Ribose-5-phosphate isomerase | Alpha-D-Ribose 5-Phosphate ⇌ D-Ribulose 5-Phosphate | cytoplasm | 5.3.1.6 | Rpia | -
Ribulose 5-Phosphate 3-Epimerase | 2 D-Ribulose 5-Phosphate ⇌ 2 D-Xylulose 5-Phosphate | cytoplasm | - | Rpe | -
Transketolase | D-Xylulose 5-Phosphate + D-Erythrose 4-Phosphate ⇌ D-Fructose 6-Phosphate + Glyceraldehyde 3-Phosphate | cytoplasm | 2.2.1.1 | Tkt or Tktl2 or Tktl1 | -
Transaldolase | Glyceraldehyde 3-Phosphate + Sedoheptulose 7-Phosphate ⇌ D-Fructose 6-Phosphate + D-Erythrose 4-Phosphate | cytoplasm | 2.2.1.2 | Taldo1 | -
Transketolase | Alpha-D-Ribose 5-Phosphate + D-Xylulose 5-Phosphate ⇌ Glyceraldehyde 3-Phosphate + Sedoheptulose 7-Phosphate | cytoplasm | 2.2.1.1 | Tkt or Tktl2 or Tktl1 | -
Ribulose 5-phosphate 3-epimerase | D-Ribulose 5-Phosphate ⇌ D-Xylulose 5-Phosphate | cytoplasm | 5.1.3.1 | Rpe | -
Glucose 6 phosphate dehydrogenase  endoplasmic reticulum | NADP+ + D-Glucose 6-Phosphate ⇌ H+ + NADPH + 6-Phospho-D-Glucono-1,5-Lactone | endoplasmic Reticulum | 1.1.1.363, 1.1.1.49 | H6pd or G6pdx | -
6-phosphogluconolactonase, endoplasmic reticulum | H2O + 6-Phospho-D-Glucono-1,5-Lactone → H+ + 6-Phospho-D-Gluconate | endoplasmic Reticulum | 3.1.1.31 | H6pd | -
Phosphogluconate dehydrogenase, endoplasmic reticulum | NADP+ + 6-Phospho-D-Gluconate → NADPH + CO2 + D-Ribulose 5-Phosphate | endoplasmic Reticulum | 1.1.1.351, 1.1.1.44 | Pgd | -
D-Ribose-5-phosphate ketol-isomerase Pentose phosphate pathway EC:5.3.1.6 | Alpha-D-Ribose 5-Phosphate ⇌ D-Ribulose 5-Phosphate | endoplasmic Reticulum | 5.3.1.6 | Rpia | -
Glucose-6-phosphate dehydrogenase, endoplasmic reticulum | NAD+ + D-Glucose 6-Phosphate ⇌ H+ + NADH + 6-Phospho-D-Glucono-1,5-Lactone | endoplasmic Reticulum | 1.1.1.363, 1.1.1.388 | H6pd | -
Glucose 6-phosphate dehydrogenase | NADP+ + D-Glucose 6-Phosphate ⇌ H+ + NADPH + 6-Phospho-D-Glucono-1,5-Lactone | cytoplasm | 1.1.1.363, 1.1.1.49 | G6pdx | -
6-phosphogluconolactonase | H2O + 6-Phospho-D-Glucono-1,5-Lactone → H+ + 6-Phospho-D-Gluconate | cytoplasm | 3.1.1.31 | Pgls | -
Phosphogluconate dehydrogenase | NADP+ + 6-Phospho-D-Gluconate → CO2 + NADPH + D-Ribulose 5-Phosphate | cytoplasm | 1.1.1.351, 1.1.1.44 | Pgd | -
Phosphogluconate Dehydrogenase | 3 NADP+ + 3 6-Phospho-D-Gluconate → 3 CO2 + 3 NADPH + 3 D-Ribulose 5-Phosphate | cytoplasm | - | Pgd | -
6-Phosphogluconolactonase | 3 H2O + 3 6-Phospho-D-Glucono-1,5-Lactone → 3 H+ + 3 6-Phospho-D-Gluconate | cytoplasm | - | Pgls | -
Deoxyribokinase | ATP + 2-Deoxy-D-Ribose → H+ + ADP + 2-Deoxy-D-Ribose 5-Phosphate | cytoplasm | 2.7.1.15 | Rbks | -
Deoxyribose-phosphate aldolase | 2-Deoxy-D-Ribose 5-Phosphate → Glyceraldehyde 3-Phosphate + Acetaldehyde | cytoplasm | 4.1.2.4 | Dera | -
Phosphopentomutase 2 (deoxyribose) | 2-Deoxy-D-Ribose 1-Phosphate ⇌ 2-Deoxy-D-Ribose 5-Phosphate | cytoplasm | 5.4.2.7 | Pgm2 | -
UDPglucuronate uridine-monophosphohydrolase | H2O + Uridine-5'-Diphosphate-Glucuronate → 2 H+ + Uridine-5'-Monophosphate + D-Glucuronate 1-Phosphate | cytoplasm | - | - | -
Glucuronate 1-phosphate phosphatase | H2O + D-Glucuronate 1-Phosphate → Orthophosphate + D-Glucuronate | cytoplasm | - | - | -
L-gulonate 3-dehydrogenase | NAD+ + L-Gulonate ⇌ H+ + NADH + 3-Dehydro-L-Gulonate | cytoplasm | 1.1.1.45 | - | -
Dehydro-L-gulonate decarboxylase | H+ + 3-Dehydro-L-Gulonate ⇌ CO2 + L-Xylulose | cytoplasm | 4.1.1.34 | - | -
Xylulose reductase | H+ + NADPH + L-Xylulose ⇌ NADP+ + Xylitol | cytoplasm | 1.1.1.10 | Dcxr | -
Xylitol dehydrogenase  D xyulose forming | NAD+ + Xylitol ⇌ H+ + NADH + D-Xylulose | cytoplasm | 1.1.1.14, 1.1.1.9 | - | -
Xylulokinase | ATP + D-Xylulose → H+ + ADP + D-Xylulose 5-Phosphate | cytoplasm | 2.7.1.17 | Xylb | -
Xylitol:NAD oxidoreductase Pentose and glucuronate interconversions EC:1.1.1.15 | NAD+ + Xylitol ⇌ H+ + NADH + L-Xylulose | cytoplasm | 1.1.1.10, 1.1.1.14, 1.1.1.15 | - | -
Glucose 6-Phosphate Dehydrogenase | 3 NADP+ + 3 D-Glucose 6-Phosphate → 3 H+ + 3 NADPH + 3 6-Phospho-D-Glucono-1,5-Lactone | cytoplasm | - | G6pdx | -
UDP-glucuronate glucuronohydrolase | H2O + Uridine-5'-Diphosphate-Glucuronate → H+ + Uridine Diphosphate + D-Glucuronate | cytoplasm | 2.4.1.17 | - | -

Subsystem: Pentose phosphate pathway